blankName (saracardoso/Metabolic_Models): Transport reactions (part 10 of 21)
Organism: Homo sapiens
4034 reactions and 586 genes.

1544. MAR00282
   eicosanoate [extracellular] => eicosanoate [cytosol]
   Genes: SLC27A6 or FABP3 or SLC27A1 or CD36 or SLC27A3 or FABP2 or FABP1 or FABP7 or FABP5 or SLC27A4 or FABP6 or FABP4 or FABP12 or FABP9

1545. MAR00287
   ATP [cytosol] + eicosanoate [cytosol] + H2O [cytosol] => ADP [cytosol] + eicosanoate [extracellular] + H+ [cytosol] + Pi [cytosol]
   Genes: ABCA1

1546. MAR08942, EC 6.2.1.-
   eicosanoate [extracellular] + Na+ [extracellular] => eicosanoate [cytosol] + Na+ [cytosol]
   Genes: SLC27A6 or SLC27A1 or SLC27A3 or SLC27A4 Closed in the default model.

1547. Uptake of Arachidate (MAR07807)
   ATP [cytosol] + CoA [cytosol] + eicosanoate [extracellular] => AMP [cytosol] + eicosanoyl-CoA [cytosol] + PPi [cytosol]
   Evidence: PMID 10518211, 20086080, 12856180, 26635907

1548. Fatty Acid Intracellular Transport (MAR00075)
   eicosanoyl-CoA [cytosol] => eicosanoyl-CoA [peroxisome] Closed in the default model.

1549. MAR00266
   elaidate [extracellular] => elaidate [cytosol]
   Genes: SLC27A6 or FABP3 or SLC27A1 or CD36 or SLC27A3 or FABP2 or FABP1 or FABP7 or FABP5 or SLC27A4 or FABP6 or FABP4 or FABP12 or FABP9
   Evidence: PMID 12856180, 12883891, 11023036, 1554704, 18021224, 4553030, 793184, 8725559, 8781017, 12739169 Closed in the default model.

1550. MAR00269
   ATP [cytosol] + elaidate [cytosol] + H2O [cytosol] => ADP [cytosol] + elaidate [extracellular] + H+ [cytosol] + Pi [cytosol]
   Genes: ABCA1
   Evidence: PMID 16858612

1551. MAR00360
   EPA [extracellular] => EPA [cytosol]
   Genes: SLC27A6 or FABP3 or SLC27A1 or CD36 or SLC27A3 or FABP2 or FABP1 or FABP7 or FABP5 or SLC27A4 or FABP6 or FABP4 or FABP12 or FABP9

1552. MAR00363
   ATP [cytosol] + EPA [cytosol] + H2O [cytosol] => ADP [cytosol] + EPA [extracellular] + H+ [cytosol] + Pi [cytosol]
   Genes: ABCA1

1553. MAR02575
   EPA [cytosol] <=> EPA [peroxisome]

1554. MAR02564
   EPA [cytosol] <=> EPA [nucleus]

1555. MAR02585, EC 1.14.99.1
   EPA + H+ + NADPH + O2 => (18R)-HEPE + H2O + NADP+  (cytosol)
   Genes: PTGS2 or PTGS1

1556. Transport (ATP-Dependent) into Extracellular Space (MAR11792), EC 3.6.3.44
   (18R)-HEPE [cytosol] + ATP [cytosol] + H2O [cytosol] => ADP [cytosol] + H+ [cytosol] + Pi [cytosol] + (18R)-HEPE [extracellular]
   Genes: ABCC1 or ABCC4
   Evidence: PMID 18353444, 23945567

1557. MAR02569
   EPA [cytosol] <=> EPA [endoplasmic reticulum]

1558. MAR00308
   henicosanoic acid [extracellular] => henicosanoic acid [cytosol]
   Genes: SLC27A6 or FABP3 or SLC27A1 or CD36 or SLC27A3 or FABP2 or FABP1 or FABP7 or FABP5 or SLC27A4 or FABP6 or FABP4 or FABP12 or FABP9

1559. MAR00311
   ATP [cytosol] + H2O [cytosol] + henicosanoic acid [cytosol] => ADP [cytosol] + H+ [cytosol] + henicosanoic acid [extracellular] + Pi [cytosol]
   Genes: ABCA1

1560. MAR00187
   lauric acid [extracellular] => lauric acid [cytosol]
   Genes: SLC27A6 or FABP3 or SLC27A1 or CD36 or SLC27A3 or FABP2 or FABP1 or FABP7 or FABP5 or SLC27A4 or FABP6 or FABP4 or FABP12 or FABP9
   Evidence: PMID 12856180, 12883891, 11023036, 1554704, 18021224, 4553030, 793184, 8725559, 8781017, 12739169 Closed in the default model.

1561. MAR00190
   ATP [cytosol] + H2O [cytosol] + lauric acid [cytosol] => ADP [cytosol] + H+ [cytosol] + lauric acid [extracellular] + Pi [cytosol]
   Genes: CA12 or CA2 or CA9 or CA14 or CA6 or CA1 or NAE1 or CA3 or ABCA1 or AP1G1 or CA4 or CA7 or CA5B or CA5A or CA8 or CA13
   Evidence: PMID 16858612

1562. MAR00330
   lignocerate [extracellular] => lignocerate [cytosol]
   Genes: SLC27A6 or FABP3 or SLC27A1 or CD36 or SLC27A3 or FABP2 or FABP1 or FABP7 or FABP5 or SLC27A4 or FABP6 or FABP4 or FABP12 or FABP9
   Evidence: PMID 12856180, 12883891, 11023036, 1554704, 18021224, 4553030, 793184, 8725559, 8781017, 12739169

1563. MAR00335
   ATP [cytosol] + H2O [cytosol] + lignocerate [cytosol] => ADP [cytosol] + H+ [cytosol] + lignocerate [extracellular] + Pi [cytosol]
   Genes: ABCA1
   Evidence: PMID 16858612

1564. MAR08946, EC 6.2.1.-
   lignocerate [extracellular] + Na+ [extracellular] => lignocerate [cytosol] + Na+ [cytosol]
   Genes: SLC27A6 or SLC27A1 or SLC27A3 or SLC27A4 Closed in the default model.

1565. Lignocerate Transport by FATP (MAR09894)
   ATP [cytosol] + CoA [cytosol] + lignocerate [extracellular] => AMP [cytosol] + PPi [cytosol] + tetracosanoyl-CoA [cytosol]
   Genes: SLC27A1 or SLC27A2

1566. MAR03019
   tetracosanoyl-CoA [cytosol] => tetracosanoyl-CoA [peroxisome]
   Genes: ABCD1 Closed in the default model.

1567. Transport of Lignocericyl Coenzyme A from Cytosol to Peroxisome. (MAR06596)
   ATP [cytosol] + H2O [cytosol] + tetracosanoyl-CoA [cytosol] => ADP [cytosol] + H+ [cytosol] + Pi [cytosol] + tetracosanoyl-CoA [peroxisome]
   Genes: ABCD1 and ABCD2
   Evidence: PMID 17039367, 11248239, 18854420 Closed in the default model.

1568. MAR00396
   linoleate [extracellular] => linoleate [cytosol]
   Genes: SLC27A6 or FABP3 or SLC27A1 or CD36 or SLC27A3 or FABP2 or FABP1 or FABP7 or FABP5 or SLC27A4 or FABP6 or FABP4 or FABP12 or FABP9
   Evidence: PMID 12883891, 12856180, 11023036, 1554704, 18021224, 4553030, 793184, 8725559, 8781017, 12739169 Closed in the default model.

1569. MAR00399
   ATP [cytosol] + H2O [cytosol] + linoleate [cytosol] => ADP [cytosol] + H+ [cytosol] + linoleate [extracellular] + Pi [cytosol]
   Genes: ABCA1
   Evidence: PMID 16858612

1570. Uptake of Linoleic Acid (MAR07152)
   ATP [cytosol] + CoA [cytosol] + linoleate [extracellular] => AMP [cytosol] + linoleoyl-CoA [cytosol] + PPi [cytosol]
   Genes: SLC27A4
   Evidence: PMID 10518211, 20086080, 12856180, 26635907 Closed in the default model.

1571. MAR03013
   ATP [cytosol] + H2O [cytosol] + linoleoyl-CoA [cytosol] => ADP [cytosol] + H+ [cytosol] + linoleoyl-CoA [peroxisome] + Pi [cytosol]
   Genes: IDH3G or PDZD4 or ABCD1 or SLC6A8 or PNCK or DUSP9 or SSR4 or SRPK3 or BCAP31 or PLXNB3 or L1CAM
   Evidence: PMID 18619829

1572. Transport Reaction (MAR02331), EC 2.3.1.15
   linoleoyl-CoA [cytosol] <=> linoleoyl-CoA [endoplasmic reticulum]
   Evidence: PMID 17466261

1573. MAR00236
   margaric acid [extracellular] => margaric acid [cytosol]
   Genes: SLC27A6 or FABP3 or SLC27A1 or CD36 or SLC27A3 or FABP2 or FABP1 or FABP7 or FABP5 or SLC27A4 or FABP6 or FABP4 or FABP12 or FABP9

1574. MAR00239
   ATP [cytosol] + H2O [cytosol] + margaric acid [cytosol] => ADP [cytosol] + H+ [cytosol] + margaric acid [extracellular] + Pi [cytosol]
   Genes: ABCA1

1575. MAR00304
   mead acid [extracellular] => mead acid [cytosol]
   Genes: SLC27A6 or FABP3 or SLC27A1 or CD36 or SLC27A3 or FABP2 or FABP1 or FABP7 or FABP5 or SLC27A4 or FABP6 or FABP4 or FABP12 or FABP9 Closed in the default model.

1576. MAR00307
   ATP [cytosol] + H2O [cytosol] + mead acid [cytosol] => ADP [cytosol] + H+ [cytosol] + mead acid [extracellular] + Pi [cytosol]
   Genes: ABCA1

1577. MAR00195
   myristic acid [extracellular] => myristic acid [cytosol]
   Genes: SLC27A6 or FABP3 or SLC27A1 or CD36 or SLC27A3 or FABP2 or FABP1 or FABP7 or FABP5 or SLC27A4 or FABP6 or FABP4 or FABP12 or FABP9
   Evidence: PMID 12856180, 12883891, 11023036, 1554704, 18021224, 4553030, 793184, 8725559, 8781017, 12739169 Closed in the default model.

1578. MAR00198
   ATP [cytosol] + H2O [cytosol] + myristic acid [cytosol] => ADP [cytosol] + H+ [cytosol] + myristic acid [extracellular] + Pi [cytosol]
   Genes: ABCA1
   Evidence: PMID 16858612

1579. Uptake of Hexadecanoate (MAR08996)
   ATP [cytosol] + CoA [cytosol] + myristic acid [extracellular] => AMP [cytosol] + myristoyl-CoA [cytosol] + PPi [cytosol]
   Evidence: PMID 10518211, 20086080, 12856180, 26635907 Closed in the default model.

1580. MAR00017
   SMCFA-blood-pool => 0.125 butyrate + 0.125 decanoic acid + 0.125 heptylic acid + 0.125 hexanoic acid + 0.125 nonanoic acid + 0.125 octanoic acid + 0.125 undecylic acid + 0.125 valeric acid  (extracellular) Closed in the default model.

1581. MAR00179
   decanoic acid [extracellular] <=> decanoic acid [cytosol]
   Genes: SLC27A6 or FABP3 or SLC27A1 or CD36 or SLC27A3 or FABP2 or FABP1 or FABP7 or FABP5 or SLC27A4 or FABP6 or FABP4 or FABP12 or FABP9
   Evidence: PMID 12856180, 12883891, 11023036, 1554704, 18021224, 4553030, 793184, 8725559, 8781017, 12739169

1582. ATP-Binding Cassette (ABC) Tcdb:3.A.1.211.1 (MAR02386), EC 1.3.1.27
   ATP [cytosol] + decanoic acid [cytosol] + H2O [cytosol] => ADP [cytosol] + decanoic acid [extracellular] + H+ [cytosol] + Pi [cytosol]
   Genes: ABCA1
   Evidence: PMID 16858612

1583. MAR00170
   heptylic acid [extracellular] => heptylic acid [cytosol]
   Genes: SLC27A6 or FABP3 or SLC27A1 or CD36 or SLC27A3 or FABP2 or FABP1 or FABP7 or FABP5 or SLC27A4 or FABP6 or FABP4 or FABP12 or FABP9 Closed in the default model.

1584. MAR00167
   hexanoic acid [extracellular] <=> hexanoic acid [cytosol]
   Genes: SLC27A6 or FABP3 or SLC27A1 or CD36 or SLC27A3 or FABP2 or FABP1 or FABP7 or FABP5 or SLC27A4 or FABP6 or FABP4 or FABP12 or FABP9

1585. MAR00176
   nonanoic acid [extracellular] => nonanoic acid [cytosol]
   Genes: SLC27A6 or FABP3 or SLC27A1 or CD36 or SLC27A3 or FABP2 or FABP1 or FABP7 or FABP5 or SLC27A4 or FABP6 or FABP4 or FABP12 or FABP9 Closed in the default model.

1586. MAR00173
   octanoic acid [extracellular] <=> octanoic acid [cytosol]
   Genes: SLC27A6 or FABP3 or SLC27A1 or CD36 or SLC27A3 or FABP2 or FABP1 or FABP7 or FABP5 or SLC27A4 or FABP6 or FABP4 or FABP12 or FABP9

1587. MAR00183
   undecylic acid [extracellular] => undecylic acid [cytosol]
   Genes: SLC27A6 or FABP3 or SLC27A1 or CD36 or SLC27A3 or FABP2 or FABP1 or FABP7 or FABP5 or SLC27A4 or FABP6 or FABP4 or FABP12 or FABP9 Closed in the default model.

1588. MAR00164
   valeric acid [extracellular] <=> valeric acid [cytosol]
   Genes: SLC27A6 or FABP3 or SLC27A1 or CD36 or SLC27A3 or FABP2 or FABP1 or FABP7 or FABP5 or SLC27A4 or FABP6 or FABP4 or FABP12 or FABP9

1589. MAR00440
   phytanic acid [extracellular] => phytanic acid [cytosol]

1590. MAR03478
   phytanic acid [cytosol] => phytanic acid [peroxisome] Closed in the default model.

1591. MAR00470
   ATP [cytosol] + bile-PC pool [cytosol] + H2O [cytosol] => ADP [cytosol] + bile-PC pool [extracellular] + H+ [cytosol] + Pi [cytosol]
   Genes: ABCB4
   Evidence: PMID 12663868, 16622704, 17404808

1592. MAR00770
   glucosylceramide pool [cytosol] <=> glucosylceramide pool [extracellular]
   Genes: GLTP

1593. Endocytosis of Glucosylceramide (MAR12055)
   ATP [Golgi apparatus] + glucosylceramide pool [extracellular] + H2O [Golgi apparatus] => ADP [Golgi apparatus] + glucosylceramide pool [Golgi apparatus] + H+ [Golgi apparatus] + Pi [Golgi apparatus] Closed in the default model.

1594. Vesicle Transport of Glucosylceramide from Golgi to Extracellular (MAR12054)
   glucosylceramide pool [Golgi apparatus] => glucosylceramide pool [extracellular] Closed in the default model.

1595. Endocytosis of Glucosylceramide (MAR12056)
   ATP [lysosome] + glucosylceramide pool [extracellular] + H2O [lysosome] => ADP [lysosome] + glucosylceramide pool [lysosome] + H+ [lysosome] + Pi [lysosome] Closed in the default model.

1596. MAR00769
   glucosylceramide pool [cytosol] <=> glucosylceramide pool [lysosome]

1597. MAR00782
   sphingosine-1-phosphate [cytosol] <=> sphingosine-1-phosphate [extracellular]

1598. MAR03858
   D-lactate [extracellular] + H+ [extracellular] => D-lactate [cytosol] + H+ [cytosol]
   Genes: SLC16A8 or SLC16A6 or SLC16A7 or SLC16A3 or SLC16A1 or SLC16A4 or SLC16A5

1599. MAR08513
   D-lactate [cytosol] + H+ [cytosol] <=> D-lactate [mitochondria] + H+ [mitochondria]
   Genes: SLC16A1

1600. MAR03959
   O2- [cytosol] <=> O2- [extracellular]

1601. MAR03964
   ATP + H2O => ADP + H+ + Pi  (cytosol) Closed in the default model.

1602. MAR04062
   pyridoxal [cytosol] <=> pyridoxal [extracellular]
   Evidence: PMID 14977409, 4469603

1603. MAR04063
   pyridoxal-phosphate [cytosol] <=> pyridoxal-phosphate [extracellular]
   Evidence: PMID 14977409

1604. MAR04249
   xanthurenate [cytosol] <=> xanthurenate [extracellular]
   Evidence: PMID 18124509, 6027578

1605. MAR04432
   methylimidazoleacetic acid [cytosol] <=> methylimidazoleacetic acid [extracellular]

1606. MAR04847
   adenine [cytosol] <=> adenine [extracellular]
   Genes: SLC29A2
   Evidence: PMID 12838422, 168203, 3728675, 8438778, 12006583, 14747464, 16595656, 17187757, 17279066, 6778226, 7479738, 7419607, 1260500

1607. MAR04848
   hypoxanthine [cytosol] <=> hypoxanthine [extracellular]
   Genes: SLC29A2
   Evidence: PMID 12838422, 168203, 3728675, 8438778, 12006583, 14747464, 16595656, 17187757, 17279066, 6778226, 7479738, 7419607, 1260500

1608. MAR04873
   NH3 [cytosol] <=> NH3 [extracellular]
   Genes: RHAG
   Evidence: PMID 3888072

1609. MAR04882
   uracil [cytosol] <=> uracil [extracellular]
   Genes: SLC29A2
   Evidence: PMID 12838422, 168203, 3728675, 8438778, 12006583, 14747464, 16595656, 17187757, 17279066, 6778226, 7479738, 7419607, 1260500

1610. MAR04885
   H2O [cytosol] => H2O [extracellular]
   Genes: AQP6 or SLC5A1 or AQP8 or AQP10 or AQP5 or AQP7 or AQP3 or AQP2 or AQP4 or AQP1 or AQP7B
   Evidence: PMID 3888072, 4684694 Closed in the default model.

1611. MAR04896
   O2 [cytosol] <=> O2 [extracellular]

1612. MAR04910
   3 Na+ [extracellular] + Pi [extracellular] => 3 Na+ [cytosol] + Pi [cytosol]
   Genes: SLC17A2 or SLC17A3 or SLC17A1 or SLC34A1 or SLC17A4 or SLC34A2
   Evidence: PMID 12750889, 12759754, 12806205, 12811560 Closed in the default model.

1613. MAR04911
   3 Na+ [extracellular] + 2 Pi [extracellular] => 3 Na+ [cytosol] + 2 Pi [cytosol]
   Genes: SLC20A1 or SLC20A2 Closed in the default model.

1614. MAR04912
   2 Na+ [extracellular] + Pi [extracellular] => 2 Na+ [cytosol] + Pi [cytosol]
   Genes: SLC20A1 or SLC20A2 or SLC34A3 Closed in the default model.

1615. MAR04919
   CO2 [cytosol] <=> CO2 [extracellular]
   Evidence: PMID 3888072, 911815

1616. MAR04938
   3 Na+ [extracellular] + succinate [extracellular] => 3 Na+ [cytosol] + succinate [cytosol]
   Genes: SLC13A3
   Evidence: PMID 12739168, 12915942 Closed in the default model.

1617. MAR04939
   2 Na+ [extracellular] + succinate [extracellular] => 2 Na+ [cytosol] + succinate [cytosol]
   Genes: SLC13A2 Closed in the default model.

1618. MAR04947
   UTP [cytosol] => UTP [extracellular]
   Evidence: PMID 179827, 9305892 Closed in the default model.

1619. MAR04948
   acetaldehyde [cytosol] <=> acetaldehyde [extracellular]

1620. MAR04949
   urea [cytosol] <=> urea [extracellular]
   Genes: AQP9 or SLC14A2 or SLC14A1
   Evidence: PMID 10505683, 10747366, 11546670, 12571750, 12856182, 8514890, 9124577

1621. MAR04969
   nicotinamide [cytosol] => nicotinamide [extracellular]
   Evidence: PMID 17928533 Closed in the default model.

1622. MAR04980
   thymine [cytosol] <=> thymine [extracellular]
   Genes: SLC29A2
   Evidence: PMID 12838422, 168203, 3728675, 8438778, 12006583, 14747464, 16595656, 17187757, 17279066, 6778226, 7479738, 7419607, 1260500

1623. MAR04985
   guanine [cytosol] <=> guanine [extracellular]
   Genes: SLC29A2
   Evidence: PMID 12838422, 168203, 3728675, 8438778, 12006583, 14747464, 16595656, 17187757, 17279066, 6778226, 7479738, 7419607, 1260500

1624. MAR04990
   H2S [cytosol] <=> H2S [extracellular]

1625. MAR04993
   pyridoxine [cytosol] <=> pyridoxine [extracellular]
   Evidence: PMID 14977409

1626. MAR04994
   spermidine [cytosol] <=> spermidine [extracellular]
   Genes: SLC22A1
   Evidence: PMID 1526979

1627. MAR04996
   glucosamine [extracellular] => glucosamine [cytosol]
   Genes: SLC2A1 or SLC2A2 or SLC2A4
   Evidence: PMID 12750891

1628. MAR05000
   ethanol [cytosol] <=> ethanol [extracellular]

1629. MAR05002
   ribitol [cytosol] <=> ribitol [extracellular]
   Evidence: PMID 15234337

1630. MAR05005
   bilirubin [extracellular] + Na+ [extracellular] => bilirubin [cytosol] + Na+ [cytosol]
   Genes: CP
   Evidence: PMID 11023036, 1554704, 18021224, 4553030, 8725559 Closed in the default model.

1631. MAR05009
   NO [cytosol] <=> NO [extracellular]

1632. MAR05010
   pyridoxamine [cytosol] <=> pyridoxamine [extracellular]
   Evidence: PMID 14977409

1633. MAR05011
   methylglyoxal [cytosol] <=> methylglyoxal [extracellular]

1634. MAR05020
   D-3-amino-isobutanoate [cytosol] => D-3-amino-isobutanoate [extracellular]

1635. MAR05023
   NH4+ [cytosol] => NH4+ [extracellular]
   Genes: RHAG Closed in the default model.

1636. MAR05198
   albumin [cytosol] => albumin [extracellular]
   Evidence: PMID 15843442, 2396980, 3578517, 9160046 Closed in the default model.

1637. MAR05197
   albumin [extracellular] => albumin [lysosome]
   Evidence: PMID 15843442, 2396980, 3578517, 9160046 Closed in the default model.

1638. MAR05200
   antichymotrypsin [cytosol] => antichymotrypsin [extracellular] Closed in the default model.

1639. MAR05199
   antichymotrypsin [extracellular] => antichymotrypsin [lysosome] Closed in the default model.

1640. MAR05202
   antitrypsin [cytosol] => antitrypsin [extracellular]
   Evidence: PMID 12023832, 15843442, 2396980, 3578517, 7544533, 9160046 Closed in the default model.

1641. MAR05201
   antitrypsin [extracellular] => antitrypsin [lysosome]
   Evidence: PMID 12023832, 15843442, 2396980, 3578517, 7544533, 9160046 Closed in the default model.

1642. MAR05206
   apoA1 [cytosol] => apoA1 [extracellular]
   Evidence: PMID 15976321, 16680030 Closed in the default model.

1643. MAR05204
   apoA1 [extracellular] => apoA1 [lysosome]
   Evidence: PMID 12006608 Closed in the default model.

1644. MAR05213
   fibrinogen [cytosol] => fibrinogen [extracellular]
   Evidence: PMID 10766195, 11460506, 18676163, 2695254 Closed in the default model.

1645. MAR05212
   fibrinogen [extracellular] => fibrinogen [lysosome]
   Evidence: PMID 10766195, 11460506, 18676163, 2695254 Closed in the default model.

1646. MAR05215
   haptoglobin [cytosol] => haptoglobin [extracellular] Closed in the default model.

1647. MAR05214
   haptoglobin [extracellular] => haptoglobin [lysosome] Closed in the default model.

1648. MAR05216
   plasminogen [cytosol] => plasminogen [extracellular] Closed in the default model.

1649. MAR05217
   plasminogen [extracellular] => plasminogen [lysosome] Closed in the default model.

1650. MAR05219
   prothrombin [cytosol] => prothrombin [extracellular] Closed in the default model.

1651. MAR05218
   prothrombin [extracellular] => prothrombin [lysosome] Closed in the default model.

1652. MAR05221
   MAM00186c [cytosol] => MAM00186s [extracellular] Closed in the default model.

1653. MAR05220
   MAM00186s [extracellular] => MAM00186l [lysosome] Closed in the default model.

1654. MAR05231
   LPL [cytosol] => LPL [extracellular] Closed in the default model.

1655. MAR05232
   HDL remnant [extracellular] => HDL remnant [lysosome] Closed in the default model.

1656. MAR05236
   HDL [endoplasmic reticulum] => HDL [extracellular] Closed in the default model.

1657. MAR05237
   LDL remnant [extracellular] => LDL remnant [lysosome]

1658. MAR05240
   LDL [endoplasmic reticulum] => LDL [extracellular] Closed in the default model.

1659. MAR05246
   chylomicron remnant [extracellular] => chylomicron remnant [lysosome]
   Genes: LDLR Closed in the default model.

1660. MAR05295, EC 3.6.3.9
   ATP [cytosol] + H2O [cytosol] + K+ [extracellular] + Na+ [cytosol] => ADP [cytosol] + H+ [cytosol] + K+ [cytosol] + Na+ [extracellular] + Pi [cytosol]
   Genes: (ATP1B4 and FXYD2 and ATP1A1) or (ATP1A2 and ATP1B2 and FXYD2) or (ATP1A2 and ATP1B3 and FXYD2) or (ATP1B4 and ATP1A3 and FXYD2) or (ATP1A3 and FXYD2 and ATP1B1) or (ATP1A3 and ATP1B2 and FXYD2) or (ATP1B3 and ATP1A3 and FXYD2) or (ATP1B4 and ATP1A4 and FXYD2) or (ATP1A4 and FXYD2 and ATP1B1) or (ATP1B2 and ATP1A4 and FXYD2) or (ATP1B3 and ATP1A4 and FXYD2) or (FXYD2 and ATP1B1 and ATP1A1) or (ATP1B2 and FXYD2 and ATP1A1) or (ATP1B3 and FXYD2 and ATP1A1) or (ATP1A2 and ATP1B4 and FXYD2) or (ATP1A2 and FXYD2 and ATP1B1)
   Evidence: PMID 2835623, 6258180 Closed in the default model.

1661. MAR05296
   methanol [cytosol] <=> methanol [extracellular]

1662. MAR05303
   ATP [cytosol] <=> ATP [extracellular]
   Evidence: PMID 10913128, 11147574, 11557556, 12269403, 14613890, 15210701, 15958381, 17124168, 179827, 18697206, 3031070, 3244197, 9305892

1663. MAR05413
   H+ [extracellular] + Pi [extracellular] => H+ [cytosol] + Pi [cytosol]
   Genes: SLC20A1 or SLC20A2 Closed in the default model.

1664. MAR05429
   ATP [cytosol] + H2O [cytosol] + 2 K+ [extracellular] + 3 Na+ [cytosol] => ADP [cytosol] + H+ [cytosol] + 2 K+ [cytosol] + 3 Na+ [extracellular] + Pi [cytosol]
   Genes: (ATP1B4 and FXYD2 and ATP1A1) or (ATP1A2 and ATP1B2 and FXYD2) or (ATP1A2 and ATP1B3 and FXYD2) or (ATP1B4 and ATP1A3 and FXYD2) or (ATP1A3 and FXYD2 and ATP1B1) or (ATP1A3 and ATP1B2 and FXYD2) or (ATP1B3 and ATP1A3 and FXYD2) or (ATP1B4 and ATP1A4 and FXYD2) or (ATP1A4 and FXYD2 and ATP1B1) or (ATP1B2 and ATP1A4 and FXYD2) or (ATP1B3 and ATP1A4 and FXYD2) or (FXYD2 and ATP1B1 and ATP1A1) or (ATP1B2 and FXYD2 and ATP1A1) or (ATP1B3 and FXYD2 and ATP1A1) or (ATP1A2 and ATP1B4 and FXYD2) or (ATP1A2 and FXYD2 and ATP1B1) Closed in the default model.

1665. MAR05430
   H+ [cytosol] + Na+ [extracellular] => H+ [extracellular] + Na+ [cytosol]
   Genes: SLC9A3 or SLC9A1 or SLC9A2 or SLC9A5 or SLC9A4 or SLC9A9 Closed in the default model.

1666. MAR05433
   K+ [cytosol] => K+ [extracellular]
   Genes: (ABCC8 and KCNJ8) or (ABCC9 and KCNJ8) or (ABCC8 and KCNJ11) or (ABCC9 and KCNJ11) Closed in the default model.

1667. MAR05435
   2 Na+ [extracellular] + taurolithocholate [extracellular] => 2 Na+ [cytosol] + taurolithocholate [cytosol]
   Genes: SLC10A1 or SLC10A2
   Evidence: PMID 11076396, 11819755, 17404808, 6384004 Closed in the default model.

1668. MAR05436
   glycolithocholate [extracellular] + 2 Na+ [extracellular] => glycolithocholate [cytosol] + 2 Na+ [cytosol]
   Genes: SLC10A1 or SLC10A2
   Evidence: PMID 11076396, 11819755, 17404808, 6384004 Closed in the default model.

1669. MAR05437
   2 Na+ [extracellular] + tauroursodeoxycholate [extracellular] => 2 Na+ [cytosol] + tauroursodeoxycholate [cytosol]
   Genes: SLC10A1 or SLC10A2
   Evidence: PMID 11076396, 11819755, 17404808, 6384004 Closed in the default model.

1670. MAR05438
   glycoursodeoxycholate [extracellular] + 2 Na+ [extracellular] => glycoursodeoxycholate [cytosol] + 2 Na+ [cytosol]
   Genes: SLC10A1 or SLC10A2
   Evidence: PMID 11076396, 11819755, 17404808, 6384004 Closed in the default model.

1671. MAR05440
   bilirubin [extracellular] => bilirubin [cytosol]
   Evidence: PMID 12883891, 12856180, 11023036, 1554704, 18021224, 4553030, 793184, 8725559, 8781017, 12739169 Closed in the default model.

1672. MAR05993
   citrate [extracellular] + H+ [extracellular] => citrate [cytosol] + H+ [cytosol] Closed in the default model.

1673. MAR05994
   citrate [extracellular] + Na+ [extracellular] => citrate [cytosol] + Na+ [cytosol]
   Genes: SLC13A2 or SLC13A5

1674. MAR05995
   citrate [extracellular] + 2 Na+ [extracellular] => citrate [cytosol] + 2 Na+ [cytosol]
   Genes: SLC13A2 Closed in the default model.

1675. MAR05996
   citrate [extracellular] + 3 Na+ [extracellular] => citrate [cytosol] + 3 Na+ [cytosol]
   Genes: SLC7A6 or SLC13A3
   Evidence: PMID 12739168, 12915942 Closed in the default model.

1676. MAR05997
   citrate [extracellular] + 4 Na+ [extracellular] => citrate [cytosol] + 4 Na+ [cytosol]
   Genes: SLC13A5
   Evidence: PMID 12915942 Closed in the default model.

1677. MAR06057
   Na+ [extracellular] + Pi [extracellular] => Na+ [cytosol] + Pi [cytosol]
   Genes: SLC17A1
   Evidence: PMID 12811560 Closed in the default model.

1678. MAR06247
   prostaglandin F2alpha [extracellular] => prostaglandin F2alpha [cytosol]
   Genes: SLC22A2 or SLC22A3 or SLCO2A1 or SLC22A1
   Evidence: PMID 12883891, 12856180, 11023036, 1554704, 18021224, 4553030, 793184, 8725559, 8781017, 12739169 Closed in the default model.

1679. MAR06252
   20-hydroxy-arachidonate [cytosol] => 20-hydroxy-arachidonate [extracellular]
   Evidence: PMID 12883891, 12856180, 11023036, 1554704, 18021224, 4553030, 793184, 8725559, 8781017, 12739169 Closed in the default model.

1680. MAR06266
   prostaglandin D2 [extracellular] => prostaglandin D2 [cytosol]
   Genes: SLCO2A1
   Evidence: PMID 12883891, 12856180, 11023036, 1554704, 18021224, 4553030, 793184, 8725559, 8781017, 12739169 Closed in the default model.

1681. MAR06406
   ATP [cytosol] + H2O [cytosol] + lipoic acid [extracellular] + 2 Na+ [extracellular] => ADP [cytosol] + H+ [cytosol] + lipoic acid [cytosol] + 2 Na+ [cytosol] + Pi [cytosol]
   Genes: SLC5A6
   Evidence: PMID 16415531 Closed in the default model.

1682. MAR06424
   alpha-tocotrienol [cytosol] <=> alpha-tocotrienol [extracellular]

1683. MAR06439
   gamma-tocotrienol [extracellular] => gamma-tocotrienol [cytosol]

1684. MAR06440
   gamma-tocotrienol [cytosol] => gamma-tocotrienol [endoplasmic reticulum] Closed in the default model.

1685. MAR06462
   gamma-tocopherol [cytosol] <=> gamma-tocopherol [extracellular]

1686. MAR06474
   alpha-tocopherol [cytosol] <=> alpha-tocopherol [extracellular]
   Genes: NPC1L1 and SCARB1

1687. MAR06512
   FAD [cytosol] <=> FAD [extracellular]
   Genes: MTREX or PHPT1 or MTMR1 or PLPP1 or TRNT1 or MTMR2 or SGPP1 or MTMR6 or PLPP2 or PLPP3 or SGPP2
   Evidence: PMID 14977409, 17466261

1688. MAR06516
   hydrogen-cyanide [cytosol] <=> hydrogen-cyanide [extracellular]

1689. MAR06628
   retinol [extracellular] => retinol [cytosol]
   Genes: (RBP1 and STRA6 and RBP4) or (RBP2 and STRA6 and RBP4)

1690. MAR06629
   retinol [cytosol] <=> retinol [endoplasmic reticulum]

1691. MAR07109
   benzo[a]pyrene [extracellular] => benzo[a]pyrene [cytosol] Closed in the default model.

1692. MAR07111
   naphthalene [extracellular] => naphthalene [cytosol] Closed in the default model.

1693. MAR07113
   aflatoxin B1 [extracellular] => aflatoxin B1 [cytosol] Closed in the default model.

1694. MAR07115
   trichloroethene [extracellular] => trichloroethene [cytosol] Closed in the default model.

1695. MAR07117
   bromobenzene [extracellular] => bromobenzene [cytosol] Closed in the default model.

1696. MAR07119
   7,12-dimethylbenz[a]anthracene [extracellular] => 7,12-dimethylbenz[a]anthracene [cytosol] Closed in the default model.

1697. MAR07121
   4-(n-nitrosomethylamino)-1-(3-pyridyl)-1-butanone [extracellular] => 4-(n-nitrosomethylamino)-1-(3-pyridyl)-1-butanone [cytosol] Closed in the default model.

1698. MAR07123
   1-nitronaphthalene [extracellular] => 1-nitronaphthalene [cytosol] Closed in the default model.

1699. MAR07125
   1,1-dichloroethylene [extracellular] => 1,1-dichloroethylene [cytosol] Closed in the default model.

1700. MAR07127
   1,2-dibromoethane [extracellular] => 1,2-dibromoethane [cytosol] Closed in the default model.

1701. MAR07223
   heparan sulfate proteoglycan [Golgi apparatus] => heparan sulfate proteoglycan [extracellular]

1702. MAR07224
   heparan sulfate proteoglycan [extracellular] => heparan sulfate proteoglycan [lysosome]

1703. MAR07253
   xylitol [cytosol] <=> xylitol [extracellular]

1704. MAR07372
   keratan sulfate I [Golgi apparatus] => keratan sulfate I [extracellular] Closed in the default model.

1705. MAR07374
   keratan sulfate I [extracellular] => keratan sulfate I [lysosome]

1706. MAR07453
   keratan sulfate II (core 2-linked) [Golgi apparatus] => keratan sulfate II (core 2-linked) [extracellular]

1707. MAR07454
   keratan sulfate II (core 2-linked) [extracellular] => keratan sulfate II (core 2-linked) [lysosome]

1708. MAR07482
   keratan sulfate II (core 4-linked) [Golgi apparatus] => keratan sulfate II (core 4-linked) [extracellular]

1709. MAR07483
   keratan sulfate II (core 4-linked) [extracellular] => keratan sulfate II (core 4-linked) [lysosome]

1710. MAR07499
   chondroitin sulfate A (GalNAc4S-GlcA) proteoglycan [Golgi apparatus] => chondroitin sulfate A (GalNAc4S-GlcA) proteoglycan [extracellular]
   Genes: SLC29A2

1711. MAR07500
   chondroitin sulfate A (GalNAc4S-GlcA) proteoglycan [extracellular] => chondroitin sulfate A (GalNAc4S-GlcA) proteoglycan [lysosome]

1712. MAR07511
   chondroitin sulfate B - dermatan sulfate (IdoA2S-GalNAc4S) proteoglycan [Golgi apparatus] => chondroitin sulfate B - dermatan sulfate (IdoA2S-GalNAc4S) proteoglycan [extracellular] Closed in the default model.

1713. MAR07512
   chondroitin sulfate B - dermatan sulfate (IdoA2S-GalNAc4S) proteoglycan [extracellular] => chondroitin sulfate B - dermatan sulfate (IdoA2S-GalNAc4S) proteoglycan [lysosome]

1714. MAR07523
   chondroitin sulfate C (GalNAc6S-GlcA) proteoglycan [Golgi apparatus] => chondroitin sulfate C (GalNAc6S-GlcA) proteoglycan [extracellular] Closed in the default model.

1715. MAR07524
   chondroitin sulfate C (GalNAc6S-GlcA) proteoglycan [extracellular] => chondroitin sulfate C (GalNAc6S-GlcA) proteoglycan [lysosome]

1716. MAR07539
   chondroitin sulfate D (GlcNAc6S-GlcA2S) proteoglycan [Golgi apparatus] => chondroitin sulfate D (GlcNAc6S-GlcA2S) proteoglycan [extracellular] Closed in the default model.

1717. MAR07540
   chondroitin sulfate D (GlcNAc6S-GlcA2S) proteoglycan [extracellular] => chondroitin sulfate D (GlcNAc6S-GlcA2S) proteoglycan [lysosome]

1718. MAR07555
   chondroitin sulfate E (GalNAc4,6diS-GlcA) proteoglycan [Golgi apparatus] => chondroitin sulfate E (GalNAc4,6diS-GlcA) proteoglycan [extracellular] Closed in the default model.

1719. MAR07556
   chondroitin sulfate E (GalNAc4,6diS-GlcA) proteoglycan [extracellular] => chondroitin sulfate E (GalNAc4,6diS-GlcA) proteoglycan [lysosome]

1720. MAR07579
   PA6 [Golgi apparatus] => PA6 [extracellular] Closed in the default model.

1721. MAR07581
   PA6 [extracellular] => PA6 [lysosome]

1722. MAR07583
   n2m2nmasn [Golgi apparatus] <=> n2m2nmasn [extracellular]

1723. MAR07584
   n2m2nmasn [extracellular] => n2m2nmasn [lysosome]

1724. MAR07608
   2-acetyl-1-alkyl-sn-glycero-3-phosphocholine [cytosol] <=> 2-acetyl-1-alkyl-sn-glycero-3-phosphocholine [extracellular]

1725. MAR07609
   1-organyl-2-lyso-sn-glycero-3-phosphocholine [cytosol] => 1-organyl-2-lyso-sn-glycero-3-phosphocholine [extracellular] Closed in the default model.

1726. MAR07634
   3 5-hydroxy-L-tryptophan [cytosol] + 2 ATP [cytosol] + 2 H2O [cytosol] => 3 5-hydroxy-L-tryptophan [extracellular] + 2 ADP [cytosol] + 2 H+ [cytosol] + 2 Pi [cytosol]
   Genes: SLC18A1 or SLC18A2

1727. MAR07635
   3 adrenaline [cytosol] + 2 ATP [cytosol] + 2 H2O [cytosol] => 2 ADP [cytosol] + 3 adrenaline [extracellular] + 2 H+ [cytosol] + 2 Pi [cytosol]
   Genes: SLC18A1 or SLC18A2

1728. MAR07679
   1-methylnicotinamide [cytosol] + ATP [cytosol] + H2O [cytosol] => 1-methylnicotinamide [extracellular] + ADP [cytosol] + H+ [cytosol] + Pi [cytosol] Closed in the default model.

1729. MAR09618
   1-methylnicotinamide [cytosol] <=> 1-methylnicotinamide [extracellular]
   Genes: SLC22A2 or SLC22A1

1730. MAR07680
   cys-gly [extracellular] + 2 H+ [extracellular] => cys-gly [cytosol] + 2 H+ [cytosol]
   Genes: SLC15A1 or SLC15A2 Closed in the default model.

1731. MAR07690
   PNP [cytosol] => PNP [extracellular] Closed in the default model.

1732. MAR07691
   ATP [cytosol] + cAMP [cytosol] + H2O [cytosol] => ADP [cytosol] + cAMP [extracellular] + H+ [cytosol] + Pi [cytosol]
   Genes: ABCC5 or ABCC11 or ABCC4

1733. MAR07692
   ATP [cytosol] + cGMP [cytosol] + H2O [cytosol] => ADP [cytosol] + cGMP [extracellular] + H+ [cytosol] + Pi [cytosol]
   Genes: ABCC5 or ABCC11 or ABCC4

1734. MAR07735
   heme [cytosol] <=> heme [extracellular]
   Genes: SLC46A1
   Evidence: PMID 17129779

1735. MAR07774
   NAD+ [cytosol] => NAD+ [extracellular]

1736. MAR07781
   ADP [cytosol] => ADP [extracellular]

1737. MAR07787
   CTP [cytosol] => CTP [extracellular] Closed in the default model.

1738. MAR07798
   CO [cytosol] <=> CO [extracellular]

1739. MAR07896
   ethanolamine [cytosol] <=> ethanolamine [extracellular]

1740. MAR07898
   ITP [cytosol] <=> ITP [extracellular]

1741. MAR07900
   dITP [cytosol] <=> dITP [extracellular]

1742. MAR07903
   malonate [cytosol] => malonate [extracellular] Closed in the default model.

1743. MAR07904
   Na+ [extracellular] + selenate [extracellular] => Na+ [cytosol] + selenate [cytosol]
   Genes: SLC13A1

1744. MAR07905
   ADP-ribose [cytosol] <=> ADP-ribose [extracellular]
   Genes: CD38

1745. MAR07906
   dihydroneopterin [cytosol] => dihydroneopterin [extracellular] Closed in the default model.

1746. MAR07961
   6beta-hydroxytestosterone [cytosol] => 6beta-hydroxytestosterone [extracellular] Closed in the default model.

1747. MAR07964
   ATP [cytosol] + estrone-glucuronide [cytosol] + H2O [cytosol] => ADP [cytosol] + estrone-glucuronide [extracellular] + H+ [cytosol] + Pi [cytosol]
   Genes: ABCC3

1748. MAR07967
   androsterone-glucuronide [cytosol] + ATP [cytosol] + H2O [cytosol] => ADP [cytosol] + androsterone-glucuronide [extracellular] + H+ [cytosol] + Pi [cytosol]
   Genes: ABCC1

1749. MAR07975
   5alpha-dihydrotestosterone-sulfate [cytosol] => 5alpha-dihydrotestosterone-sulfate [extracellular] Closed in the default model.

1750. MAR07979
   testosterone sulfate [cytosol] => testosterone sulfate [extracellular] Closed in the default model.

1751. MAR07982
   ATP [cytosol] + etiocholan-3alpha-ol-17-one 3-glucuronide [cytosol] + H2O [cytosol] => ADP [cytosol] + etiocholan-3alpha-ol-17-one 3-glucuronide [extracellular] + H+ [cytosol] + Pi [cytosol]
   Genes: ABCC1

1752. MAR07986
   16-glucuronide-estriol [cytosol] + ATP [cytosol] + H2O [cytosol] => 16-glucuronide-estriol [extracellular] + ADP [cytosol] + H+ [cytosol] + Pi [cytosol]
   Genes: ABCC1 Closed in the default model.

1753. MAR07990
   5alpha-dihydrotestosterone-glucuronide [cytosol] + ATP [cytosol] + H2O [cytosol] => 5alpha-dihydrotestosterone-glucuronide [extracellular] + ADP [cytosol] + H+ [cytosol] + Pi [cytosol]
   Genes: ABCC1 Closed in the default model.

1754. MAR07994
   vitamin D2 [cytosol] <=> vitamin D2 [extracellular]

1755. MAR07997
   25-hydroxyvitamin D2 [cytosol] <=> 25-hydroxyvitamin D2 [extracellular]

1756. MAR08010
   calcidiol [cytosol] <=> calcidiol [extracellular]

1757. MAR08023
   [protein]-L-lysine [cytosol] => [protein]-L-lysine [extracellular] Closed in the default model.

1758. Peptide (Lysine) Nuclear Transport via Diffusion (MAR01597), EC 3.1.4.17
   [protein]-L-lysine [extracellular] => [protein]-L-lysine [nucleus] Closed in the default model.

1759. MAR08024
   [protein]-L-lysine [cytosol] <=> [protein]-L-lysine [nucleus]

1760. MAR08031
   debrisoquin [cytosol] <=> debrisoquin [extracellular]
   Genes: SLC22A2

1761. MAR08033
   4-hydroxy-debrisoquine [cytosol] <=> 4-hydroxy-debrisoquine [extracellular]

1762. MAR08035
   4-nitrocatechol [cytosol] => 4-nitrocatechol [extracellular] Closed in the default model.

1763. MAR08039
   coumarin [cytosol] => coumarin [extracellular] Closed in the default model.

1764. MAR08041
   umbelliferone [cytosol] => umbelliferone [extracellular] Closed in the default model.

1765. MAR08042
   antipyrine [cytosol] <=> antipyrine [extracellular]

1766. MAR08044
   edaravone [cytosol] <=> edaravone [extracellular]

1767. MAR08045
   omeprazole [cytosol] <=> omeprazole [extracellular]

1768. MAR08047
   5-hydroxy-omeprazole [cytosol] <=> 5-hydroxy-omeprazole [extracellular]

1769. MAR08048
   paclitaxel [cytosol] => paclitaxel [extracellular] Closed in the default model.

1770. MAR08050
   6-hydroxypaclitaxel [cytosol] => 6-hydroxypaclitaxel [extracellular] Closed in the default model.

1771. MAR08051
   tolbutamide [cytosol] => tolbutamide [extracellular] Closed in the default model.

1772. MAR08053
   4-hydroxy-tolbutamide [cytosol] => 4-hydroxy-tolbutamide [extracellular] Closed in the default model.

1773. MAR08054
   nifedipine [cytosol] => nifedipine [extracellular] Closed in the default model.

1774. MAR08056
   hydroxy-nifedipine [cytosol] => hydroxy-nifedipine [extracellular] Closed in the default model.

1775. MAR08057
   ebastine [cytosol] => ebastine [extracellular] Closed in the default model.

1776. MAR08061
   hydroxylated-ebastine [cytosol] => hydroxylated-ebastine [extracellular] Closed in the default model.

1777. MAR08073
   deoxyribose [cytosol] <=> deoxyribose [extracellular]

1778. MAR08079
   2-methylcitrate [cytosol] <=> 2-methylcitrate [extracellular]

1779. MAR08080
   3,4-dihydroxyphenylethyleneglycol [cytosol] <=> 3,4-dihydroxyphenylethyleneglycol [extracellular]

1780. MAR08095
   norepinephrine sulfate [cytosol] => norepinephrine sulfate [extracellular]

1781. MAR08101
   4-nitrophenyl-sulfate [cytosol] => 4-nitrophenyl-sulfate [extracellular] Closed in the default model.

1782. MAR08103
   4-pyridoxate [cytosol] + ATP [cytosol] + H2O [cytosol] => 4-pyridoxate [extracellular] + ADP [cytosol] + H+ [cytosol] + Pi [cytosol]

1783. MAR08104
   5-alpha-dihydrotestosterone [cytosol] <=> 5-alpha-dihydrotestosterone [extracellular]

1784. MAR08154
   gal-glcnac-gal-globoside [cytosol] => gal-glcnac-gal-globoside [extracellular] Closed in the default model.

1785. MAR08158
   sialyl(1,3)-sialyl(2,6)-galactosylgloboside [cytosol] => sialyl(1,3)-sialyl(2,6)-galactosylgloboside [extracellular] Closed in the default model.

1786. MAR08161
   sialyl(2,3)-sialyl(2,6)-galactosylgloboside [cytosol] => sialyl(2,3)-sialyl(2,6)-galactosylgloboside [extracellular] Closed in the default model.

1787. MAR08164
   disialylgalactosylgloboside [cytosol] <=> disialylgalactosylgloboside [extracellular]